One subsystem of AGORA2 Escherichia coli KTE130, a genome-scale metabolic model of Escherichia coli KTE130, version 2.01: 46 reactions and 69 genes.

reaction | equation | compartment | EC | gene rule | PMID
1-Pyrroline-4-hydroxy-2-carboxylate aminohydrolase (decyclizing) | 1-Pyrroline-4-hydroxy-2-carboxylate + Water + proton ⇌ 2,5-Dioxopentanoate + Ammonium | cytosol | 3.5.4.22 | A1YG_RS19220 | -
5-deoxyadenosine nuclosidase | 5-Deoxyadenosine + Water → 5-deoxyribose + Adenine | cytosol | - | - | -
Trans-aconitate methyltransferase | trans-Aconitate + S-Adenosyl-L-methionine → E-3-carboxy-2-pentenedioate 6-methyl ester + S-Adenosyl-L-homocysteine | cytosol | 2.1.1.144 | WP_001286597.1 or A1YG_RS13420 | -
S-Adenosyl-L-methionine:[myelin-basic-protein]-arginine N-omega methyltransferase | S-Adenosyl-L-methionine + [Myeline basic protein] L-arginine ⇌ S-Adenosyl-L-homocysteine + proton + [Myeline basic protein] N(omega)-methyl-L-arginine | cytosol | - | WP_000096011.1 | -
acetylornithine transaminase | N(2)-acetyl-L-ornithine + 2-Oxoglutarate ⇌ 2-acetamido-5-oxopentanoate + L-glutamate | cytosol | 2.6.1.11 | 1182715.3.5046_7.peg | -
glutamate 5-kinase | ATP + L-glutamate → ADP + L-Glutamate 5-phosphate | cytosol | 2.7.2.11 | 1182715.3.845.peg | -
Glutamate-5-semialdehyde dehydrogenase, reversible | L-Glutamate 5-phosphate + proton + Nicotinamide adenine dinucleotide phosphate - reduced ⇌ L-Glutamate 5-semialdehyde + Nicotinamide adenine dinucleotide phosphate + hydrogenphosphate | cytosol | 1.2.1.41 | A1YG_RS19935 | -
ornithine transacetylase | N(2)-acetyl-L-ornithine + L-glutamate ⇌ N-acetyl-L-glutamate(2-) + Ornithine | cytosol | 2.3.1.35 | 1182715.3.5045.peg | -
acetylglutamate kinase | N-acetyl-L-glutamate(2-) + ATP → N-acetyl-L-gamma-glutamyl phosphate(3-) + ADP | cytosol | 2.7.2.8 | (A1YG_RS00240 or WP_001295507.1) or (A1YG_RS00240 or WP_001295507.1) | -
L-Arginine:glycine amidinotransferase | 4-Aminobutanoate + L-arginine ⇌ 4-Guanidinobutanoate + Ornithine | cytosol | - | A1YG_RS00300 or A1YG_RS22005 or A1YG_RS08280 or WP_001003706.1 or A1YG_RS17045 | -
4-Guanidinobutanoate amidinohydrolase | 4-Guanidinobutanoate + Water ⇌ 4-Aminobutanoate + Urea | cytosol | - | WP_001301240.1 or A1YG_RS19555 | -
Adenosylmethionine Decarboxylase | S-Adenosyl-L-methionine + proton → S-Adenosylmethioninamine + Carbon dioxide | cytosol | 4.1.1.50 | A1YG_RS21465 | -
allophanate hydrolase | Allophanate + Water + 3 proton → 2 Carbon dioxide + 2 Ammonium | cytosol | 3.5.1.54 | WP_000912724.1 or (A1YG_RS17960 and A1YG_RS17955) | -
amidase | 4-Guanidinobutanamide + Water → 4-Guanidinobutanoate + Ammonium | cytosol | 3.5.1.4 | A1YG_RS20055 | -
amidase | Water + 2-Phenylacetamide → Ammonium + phenylacetate | cytosol | 3.5.1.4 | A1YG_RS20055 | -
amidase | Acetamide + Water → Acetate + Ammonium | cytosol | 3.5.1.4 | A1YG_RS20055 | -
amidase | Acrylamide + Water → acrylate + Ammonium | cytosol | 3.5.1.4 | A1YG_RS20055 | -
arginine decarboxylase | L-arginine + proton → agmatinium(2+) + Carbon dioxide | cytosol | 4.1.1.19 | A1YG_RS23700 or A1YG_RS05715 or (WP_000978651.1 or WP_001295380.1) | -
agmatinase | agmatinium(2+) + Water → Putrescine + Urea | cytosol | 3.5.3.11 | WP_000105566.1 or A1YG_RS05725 | -
Spermidine:putrescine 4-aminobutyltransferase | Putrescine + Spermidine ⇌ trimethylenediaminium + Homospermidine | cytosol | - | A1YG_RS00335 or WP_001295694.1 | -
Putrescine:putrescine 4-aminobutyltransferase (ammonia-forming) | 2 Putrescine ⇌ Homospermidine + Ammonium | cytosol | - | WP_001295694.1 or A1YG_RS00335 | -
Putrescine Transaminase | 2-Oxoglutarate + Putrescine → 4-Aminobutanal + L-glutamate | cytosol | 2.6.1.29 | A1YG_RS04660 or WP_001301395.1 | -
Arginine racemase | L-arginine ⇌ D-arginine | cytosol | - | A1YG_RS08760 or A1YG_RS00790 | -
Arginine succinyltransferase | L-arginine + Succinyl-CoA → Coenzyme A + proton + N2-Succinyl-L-arginine | cytosol | 2.3.1.109 | A1YG_RS12460 or WP_000989419.1 | -
Succinylarginine dihydrolase | 2 Water + 2 proton + N2-Succinyl-L-arginine → Carbon dioxide + 2 Ammonium + N2-Succinyl-L-ornithine | cytosol | 2.6.1.69 | A1YG_RS12470 or WP_000994973.1 | -
Succinylornithine transaminase | 2-Oxoglutarate + N2-Succinyl-L-ornithine → L-glutamate + N2-Succinyl-L-glutamate 5-semialdehyde | cytosol | 2.6.1.81 | A1YG_RS12455 | -
Succinylglutamic semialdehyde dehydrogenase | Water + Nicotinamide adenine dinucleotide + N2-Succinyl-L-glutamate 5-semialdehyde → 2 proton + Nicotinamide adenine dinucleotide - reduced + N2-Succinyl-L-glutamate | cytosol | 1.2.1.71 | A1YG_RS12465 | -
Succinylglutamate desuccinylase | Water + N2-Succinyl-L-glutamate → L-glutamate + Succinate | cytosol | 3.5.1.96 | (A1YG_RS12475 or WP_000368506.1) or (WP_000368506.1 or A1YG_RS12475) | -
Carbamate kinase | ATP + Carbon dioxide + Ammonium → ADP + Carbamoyl phosphate + 2 proton | cytosol | - | WP_000855378.1 or A1YG_RS19615 or A1YG_RS18695 | -
N-acetylornithine carbamoyltransferase | N(2)-acetyl-L-ornithine + Carbamoyl phosphate → N-Acetyl-L-citrulline + hydrogenphosphate | cytosol | 2.1.3.9 | A1YG_RS05775 or WP_000098632.1 or A1YG_RS08275 or WP_000087280.1 | -
Creatinine iminohydrolase | creatinine + Water + proton ⇌ N-Methylhydantoin + Ammonium | cytosol | - | A1YG_RS14675 or WP_001176295.1 | -
L-Erythro-4-Hydroxyglutamate:2-Oxoglutarate Aminotransferase | 2-Oxoglutarate + erythro-4-hydroxy-L-glutamate(1-) → 4-hydroxy-2-oxoglutarate(2-) + L-glutamate | cytosol | 2.6.1.1 | WP_000462687.1 or A1YG_RS16525 | -
2-dehydro-3-deoxy-phosphogluconate aldolase | 4-hydroxy-2-oxoglutarate(2-) ⇌ glyoxylate + Pyruvate | cytosol | 4.1.2.14 | (A1YG_RS11945 and (A1YG_RS11945 or A1YG_RS05765)) or (A1YG_RS05765 or A1YG_RS11945) | -
gamma-glutamyl-gamma aminobutyric acid dehydrogenase | gamma-glutamyl-gamma-butyraldehyde + Water + Nicotinamide adenine dinucleotide phosphate ⇌ gamma-glutamyl-gamma aminobutyric acid + 2 proton + Nicotinamide adenine dinucleotide phosphate - reduced | cytosol | 1.2.1.- | A1YG_RS14560 or (WP_000799956.1 or A1YG_RS02920) | -
Gamma-glutamyl-gamma aminobutyric acid dehydrogenase, NAD | gamma-glutamyl-gamma-butyraldehyde + Water + Nicotinamide adenine dinucleotide ⇌ gamma-glutamyl-gamma aminobutyric acid + 2 proton + Nicotinamide adenine dinucleotide - reduced | cytosol | 1.2.1.- | A1YG_RS14560 or (A1YG_RS02920 or WP_000799956.1) | -
methylthioadenosine nucleosidase | 5-Methylthioadenosine + Water → 5-Methylthio-D-ribose + Adenine | cytosol | 3.2.2.16 | A1YG_RS21270 and A1YG_RS21270 | -
5-methylthioribose kinase | 5-Methylthio-D-ribose + ATP → 5-Methylthio-5-deoxy-D-ribose 1-phosphate + ADP + proton | cytosol | 2.7.1.100 | A1YG_RS22630 or WP_000132329.1 | -
5-Methylthioribose-1-Phosphate Isomerase | 5-Methylthio-5-deoxy-D-ribose 1-phosphate ⇌ 5-Methylthio-5-deoxy-D-ribulose 1-phosphate | cytosol | 5.3.1.23 | WP_001022014.1 or A1YG_RS22625 | -
L-ProlineNADP+ 5-oxidoreductase | Nicotinamide adenine dinucleotide phosphate + L-proline ⇌ 1-Pyrroline-5-carboxylate + 2 proton + Nicotinamide adenine dinucleotide phosphate - reduced | cytosol | 1.5.1.2 | A1YG_RS19350 or WP_001295331.1 | -
L-ProlineNAD+ 5-Oxidoreductase | Nicotinamide adenine dinucleotide + L-proline → 1-Pyrroline-5-carboxylate + 2 proton + Nicotinamide adenine dinucleotide - reduced | cytosol | 1.5.1.2, 1.5.99.8 | A1YG_RS19350 or WP_001295331.1 | -
Proline Dehydrogenase | Flavin adenine dinucleotide oxidized + L-proline → 1-Pyrroline-5-carboxylate + Flavin adenine dinucleotide reduced + proton | cytosol | 1.5.-.-, 1.5.99.8 | A1YG_RS16100 | -
Proline dehydrogenase (trans-4-Hydroxy-L-proline) | trans-4-hydroxy-L-proline + Flavin adenine dinucleotide oxidized ⇌ L-1-Pyrroline-3-hydroxy-5-carboxylate + Flavin adenine dinucleotide reduced + proton | cytosol | 1.5.99.8 | A1YG_RS16100 | -
Glutathionylspermidine amidase | Glutathionylspermidine + Water → Reduced glutathione + Spermidine | cytosol | 3.5.1.78 | A1YG_RS05120 | -
Glutathionylspermidine synthetase | ATP + Reduced glutathione + Spermidine → ADP + Glutathionylspermidine + proton + hydrogenphosphate | cytosol | 6.3.1.8 | A1YG_RS05120 | -
Spermidine acetyltransferase | Acetyl-CoA + Spermidine → N(1)-acetylspermidinium(2+) + Coenzyme A + proton | cytosol | 2.3.1.57 | WP_001138581.1 or A1YG_RS13270 | -
Spermidine acetyltransferase (N8) | Acetyl-CoA + Spermidine → Coenzyme A + proton + N(8)-acetylspermidinium(2+) | cytosol | 2.3.1.57, 2.6.1.29 | WP_001138581.1 or A1YG_RS13270 | -

Genes: A1YG_RS19220, WP_001301240.1, A1YG_RS19555, A1YG_RS00240, WP_001295507.1, A1YG_RS05775, WP_000098632.1, A1YG_RS08275, WP_000087280.1, WP_001286597.1, A1YG_RS13420, 1182715.3.5046_7.peg, A1YG_RS21465, WP_000105566.1, A1YG_RS05725, WP_000912724.1, A1YG_RS17960, A1YG_RS17955, A1YG_RS20055, A1YG_RS00300, A1YG_RS22005, A1YG_RS08280, WP_001003706.1, A1YG_RS17045, A1YG_RS23700, A1YG_RS05715, WP_000978651.1, WP_001295380.1, A1YG_RS08760, A1YG_RS00790, A1YG_RS12460, WP_000989419.1, WP_000855378.1, A1YG_RS19615, A1YG_RS18695, A1YG_RS14675, WP_001176295.1, A1YG_RS11945, A1YG_RS05765, WP_000462687.1, A1YG_RS16525, A1YG_RS19935, A1YG_RS14560, WP_000799956.1, A1YG_RS02920, 1182715.3.845.peg, A1YG_RS05120, WP_000096011.1, A1YG_RS21270, WP_001022014.1, A1YG_RS22625, A1YG_RS22630, WP_000132329.1, 1182715.3.5045.peg, A1YG_RS19350, WP_001295331.1, A1YG_RS16100, A1YG_RS00335, WP_001295694.1, A1YG_RS04660, WP_001301395.1, A1YG_RS12470, WP_000994973.1, A1YG_RS12475, WP_000368506.1, A1YG_RS12465, A1YG_RS12455, WP_001138581.1, A1YG_RS13270

Subsystem: Arginine and proline metabolism